AGORA2 Enterococcus faecalis WH257: genome-scale metabolic model of Enterococcus faecalis WH257 (version 2.01)
AGORA2 reconstructs the metabolism of human-associated microbes: drafts from KBase/ModelSEED refined with the DEMETER pipeline (Heinken et al. 2023, PMID 36658342).

The model has 1248 reactions, 1079 metabolites and 797 genes. Metabolites by compartment: cytosol 912, extracellular space 167.

Subsystems (reactions, genes):
- Exchange/demand reaction: 183, 118
- Transport, extracellular: 175, 188
- Glycerophospholipid metabolism: 156, 20
- Fatty acid synthesis: 109, 6
- Nucleotide interconversion: 67, 34
- Cell wall biosynthesis: 64, 30
- Glycolysis/gluconeogenesis: 30, 37
- Ubiquinone and other terpenoid-quinone biosynthesis: 24, 10
- Folate metabolism: 22, 15
- Pyrimidine synthesis: 22, 16
- Pentose phosphate pathway: 22, 18
- Peptide metabolism: 18, 2
- Pyruvate metabolism: 17, 23
- Valine, leucine, and isoleucine metabolism: 16, 8
- Pyrimidine catabolism: 16, 12
- Arginine and proline metabolism: 15, 20
- Methionine and cysteine metabolism: 12, 19
- Terpenoid backbone biosynthesis: 12, 6
- Purine catabolism: 11, 11
- Vitamin B12 metabolism: 11, 1
- Aminosugar metabolism: 11, 15
- CoA synthesis: 11, 11
- Purine synthesis: 11, 13
- Glycine, serine, alanine, and threonine metabolism: 11, 10
- Reactions with no subsystem: 11, 10
- Phenylalanine metabolism: 11, 12
- NAD metabolism: 11, 9
- Galactose metabolism: 10, 15
- Starch and sucrose metabolism: 10, 12
- Fructose and mannose metabolism: 10, 8
- Inositol phosphate metabolism: 9, 6
- Thiamine metabolism: 9, 10
- Lysine metabolism: 7, 6
- Glutamate metabolism: 7, 8
- Heme synthesis: 7, 2
- Pentose and glucuronate interconversions: 6, 7
- Alanine and aspartate metabolism: 6, 7
- Drug metabolism: 6, 7
- Vitamin B2 metabolism: 6, 6
- Tyrosine metabolism: 5, 6
- Squalene and cholesterol synthesis: 5, 5
- Propanoate metabolism: 4, 4
- Nucleotide salvage pathway: 4, 4
- Glutathione metabolism: 4, 4
- Citric acid cycle: 4, 6
- Cholesterol metabolism: 4, 5
- Urea cycle: 4, 1
- Vitamin B6 metabolism: 3, 5
- Fatty acid oxidation: 3, 5
- Butanoate metabolism: 3, 2
- Biotin metabolism: 3, 4
- Plant polysaccharide degradation: 3, 0
- Glyoxylate and dicarboxylate metabolism: 3, 2
- ROS detoxification: 3, 3
- Nucleotide sugar metabolism: 2, 3
- tRNA Charging: 2, 1
- Selenoamino acid metabolism: 2, 2
- Unassigned: 2, 5
- Benzoate degradation: 1, 1
- Aminobenzoate degradation: 1, 1
- Ascorbate and aldarate metabolism: 1, 1
- Beta-alanine metabolism: 1, 1
- Heparan sulfate degradation: 1, 1
- Tetrahydrobiopterin metabolism: 1, 1
- Miscellaneous: 1, 0
- Biosynthesis of siderophore group nonribosomal peptides: 1, 1
- Oxidative phosphorylation: 1, 1
- Lipoate metabolism: 1, 2
- Lipopolysaccharide biosynthesis: 1, 1
- Others: 1, 1
- Sulfur metabolism: 1, 2